KBase model GCF_000021945.1: Purine metabolism
Organism: Chloroflexus aggregans DSM 9485
54 reactions and 37 genes.
The model file names no subsystems; reactions are grouped by the subsystem or pathway that their identifiers have in BiGG, VMH, KEGG or MetaCyc, so a group may be only a fragment of its pathway.

reaction | equation | compartment | EC | gene rule | PMID
rxn00242_c0: guanosine-3',5'-bis(diphosphate) 3'-diphosphohydrolase | H2O + Guanosine 3',5'-bis(diphosphate) → PPi + GDP | cytosol | 3.1.7.2 | CAGG_RS12590 | -
rxn00097_c0: ATP:AMP phosphotransferase | ATP + AMP + H+ ⇌ 2 ADP | cytosol | 2.7.4.3 | CAGG_RS14965 and CAGG_RS18755 | -
rxn02938_c0: 1-(5-Phospho-D-ribosyl)-5-amino-4-imidazolecarboxylate carboxy-lyase | H+ + 5'-Phosphoribosyl-4-carboxy-5-aminoimidazole → CO2 + AIR | cytosol | 4.1.1.21 | (CAGG_RS15325 and CAGG_RS15320) or CAGG_RS15320 or CAGG_RS15325 | -
rxn02937_c0: 2-(Formamido)-N1-(5-phosphoribosyl)acetamidine cyclo-ligase (ADP-forming) | ATP + 5'-Phosphoribosylformylglycinamidine ⇌ ADP + Phosphate + H+ + AIR | cytosol | 6.3.3.1 | CAGG_RS10850 | -
rxn01445_c0: 2'-Deoxyguanosine 5'-monophosphate phosphohydrolase | H2O + dGMP → Phosphate + Deoxyguanosine | cytosol | 3.1.3.5 | CAGG_RS03105 | -
rxn01446_c0: Deoxyguanosine:orthophosphate ribosyltransferase | Phosphate + Deoxyguanosine ⇌ Guanine + deoxyribose-1-phosphate | cytosol | 2.4.2.1, 2.4.2.4 | CAGG_RS03770 | -
rxn01548_c0: guanosine:phosphate alpha-D-ribosyltransferase | Phosphate + Guanosine ⇌ Guanine + Ribose 1-phosphate | cytosol | 2.4.2.1, 2.4.2.15 | CAGG_RS03770 | -
rxn00915_c0: GMP:diphosphate 5-phospho-alpha-D-ribosyltransferase | PRPP + Guanine → PPi + H+ + GMP | cytosol | 2.4.2.22, 2.4.2.7, 2.4.2.8 | CAGG_RS13280 | -
rxn00913_c0: Guanosine 5'-monophosphate phosphohydrolase | H2O + GMP → Phosphate + Guanosine | cytosol | 3.1.3.5 | CAGG_RS03105 | -
rxn01226_c0: Guanosine ribohydrolase | H2O + Guanosine ⇌ D-Ribose + Guanine | cytosol | 3.2.2.1, 3.2.2.8 | CAGG_RS16020 | -
rxn00927_c0: Adenosine ribohydrolase | H2O + Adenosine ⇌ D-Ribose + Adenine | cytosol | 3.2.2.1, 3.2.2.7, 3.2.2.8 | CAGG_RS16020 | -
rxn01545_c0: Xanthosine ribohydrolase | H2O + Xanthosine ⇌ D-Ribose + XAN | cytosol | 3.2.2.1, 3.2.2.8 | CAGG_RS16020 | -
rxn01299_c0: Inosine ribohydrolase | H2O + Inosine ⇌ D-Ribose + HYXN | cytosol | 3.2.2.1, 3.2.2.2, 3.2.2.8 | CAGG_RS16020 | -
rxn00836_c0: IMP:diphosphate phospho-D-ribosyltransferase | PRPP + HYXN → PPi + H+ + IMP | cytosol | 2.4.2.8 | CAGG_RS13280 | -
rxn00838_c0: IMP:L-aspartate ligase (GDP-forming) | GTP + L-Aspartate + IMP → Phosphate + GDP + 2 H+ + Adenylosuccinate | cytosol | 6.3.4.4 | CAGG_RS09125 | -
rxn00800_c0: N6-(1,2-dicarboxyethyl)AMP AMP-lyase (fumarate-forming) | Adenylosuccinate ⇌ AMP + Fumarate | cytosol | 4.3.2.2 | CAGG_RS08300 | -
rxn03136_c0: 1-(5'-Phosphoribosyl)-5-amino-4-(N-succinocarboxamide)-imidazole AMP-lyase | SAICAR ⇌ H+ + Fumarate + AICAR | cytosol | 4.3.2.2 | CAGG_RS08300 | -
rxn03137_c0: 10-Formyltetrahydrofolate:5'-phosphoribosyl-5-amino-4-imidazolecarboxamide formyltransferase | 10-Formyltetrahydrofolate + AICAR ⇌ Tetrahydrofolate + FAICAR | cytosol | 2.1.2.3 | CAGG_RS13360 | -
rxn03004_c0: 10-Formyltetrahydrofolate:5'-phosphoribosylglycinamide formyltransferase | 10-Formyltetrahydrofolate + GAR ⇌ H+ + Tetrahydrofolate + N-Formyl-GAR | cytosol | 2.1.2.2 | CAGG_RS16795 | -
rxn03084_c0: 5'-Phosphoribosylformylglycinamide:L-glutamine amido-ligase (ADP-forming) | H2O + ATP + L-Glutamine + N-Formyl-GAR → ADP + Phosphate + L-Glutamate + H+ + 5'-Phosphoribosylformylglycinamidine | cytosol | 6.3.5.3 | CAGG_RS01035 and CAGG_RS14290 | -
rxn00832_c0: IMP 1,2-hydrolase (decyclizing) | H2O + IMP ⇌ FAICAR | cytosol | 2.1.2.3, 3.5.4.10 | CAGG_RS13360 | -
rxn00831_c0: Inosine 5'-monophosphate phosphohydrolase | H2O + IMP → Phosphate + Inosine | cytosol | 3.1.3.5, 3.1.3.99 | CAGG_RS03105 | -
rxn01358_c0: inosine:phosphate alpha-D-ribosyltransferase | Phosphate + Inosine ⇌ HYXN + Ribose 1-phosphate | cytosol | 2.4.2.1, 2.4.2.15 | CAGG_RS03770 | -
rxn01985_c0: Deoxyinosine:orthophosphate ribosyltransferase | Phosphate + Deoxyinosine ⇌ HYXN + deoxyribose-1-phosphate | cytosol | 2.4.2.1, 2.4.2.4 | CAGG_RS03770 | -
rxn01859_c0: Deoxyadenosine:orthophosphate ribosyltransferase | Phosphate + Deoxyadenosine ⇌ Adenine + deoxyribose-1-phosphate | cytosol | 2.4.2.1 | CAGG_RS03770 | -
rxn00139_c0: AMP:diphosphate phospho-D-ribosyltransferase | PRPP + Adenine → PPi + AMP + H+ | cytosol | 2.4.2.7, 2.4.2.8 | CAGG_RS18040 | -
rxn01138_c0: Adenosine:phosphate alpha-D-ribosyltransferase | Phosphate + Adenosine ⇌ Adenine + Ribose 1-phosphate | cytosol | 2.4.2.1 | CAGG_RS03770 | -
rxn01649_c0: Xanthosine:orthophosphate ribosyltransferase | Phosphate + Xanthosine ⇌ XAN + Ribose 1-phosphate | cytosol | 2.4.2.-, 2.4.2.1 | CAGG_RS03770 | -
rxn01544_c0: XMP:pyrophosphate phosphoribosyltransferase | PRPP + XAN → PPi + H+ + XMP | cytosol | 2.4.2.22, 2.4.2.8 | CAGG_RS13280 or CAGG_RS10600 | -
rxn01961_c0: Xanthosine 5'-phosphate phosphohydrolase | H2O + XMP → Phosphate + Xanthosine | cytosol | 3.1.3.5 | CAGG_RS03105 | -
rxn00834_c0: IMP:NAD+ oxidoreductase | H2O + NAD + IMP ⇌ NADH + H+ + XMP | cytosol | 1.1.1.205 | CAGG_RS07110 and CAGG_RS16860 | -
rxn00916_c0: Xanthosine-5'-phosphate:ammonia ligase (AMP-forming) | ATP + NH3 + XMP → PPi + AMP + 3 H+ + GMP | cytosol | 6.3.4.1, 6.3.5.2 | - | -
rxn00239_c0: ATP:GMP phosphotransferase | ATP + H+ + GMP ⇌ ADP + GDP | cytosol | 2.7.4.8 | CAGG_RS09270 | -
rxn04457_c0: rxn04457 | 5-Hydroxy-2-oxo-4-ureido-2,5-dihydro-1H-imidazole-5-carboxylate → CO2 + (R)-Allantoin | cytosol | - | - | -
rxn00790_c0: 5-phosphoribosylamine:diphosphate phospho-alpha-D-ribosyltransferase (glutamate-amidating) | H2O + L-Glutamine + PRPP → PPi + L-Glutamate + H+ + 5-Phosphoribosylamine | cytosol | 2.4.2.14 | CAGG_RS08750 | -
rxn02895_c0: 5-Phospho-D-ribosylamine:glycine ligase (ADP-forming) | ATP + Glycine + 5-Phosphoribosylamine → ADP + Phosphate + H+ + GAR | cytosol | 6.3.4.13 | CAGG_RS00315 and CAGG_RS16800 | -
rxn00237_c0: ATP:GDP phosphotransferase | ATP + GDP ⇌ ADP + GTP | cytosol | 2.7.4.6 | CAGG_RS14030 | -
rxn00132_c0: Adenosine 5'-monophosphate phosphohydrolase | H2O + AMP → Phosphate + Adenosine | cytosol | 3.1.3.5 | CAGG_RS03105 | -
rxn01137_c0: Adenosine aminohydrolase | H2O + H+ + Adenosine → NH3 + Inosine | cytosol | 3.5.4.4 | CAGG_RS15785 | -
rxn01509_c0: ATP:(d)GMP phosphotransferase | ATP + H+ + dGMP ⇌ ADP + dGDP | cytosol | 2.7.4.12, 2.7.4.8 | CAGG_RS09270 | -
rxn01353_c0: ATP:dGDP phosphotransferase | ATP + dGDP ⇌ ADP + dGTP | cytosol | 2.7.4.6 | CAGG_RS14030 | -
rxn03147_c0: 1-(5-Phosphoribosyl)-5-amino-4-carboxyimidazole:L-aspartate ligase (ADP-forming) | ATP + L-Aspartate + 5'-Phosphoribosyl-4-carboxy-5-aminoimidazole → ADP + Phosphate + H+ + SAICAR | cytosol | 6.3.2.6 | CAGG_RS10845 | -
rxn00515_c0: ATP:IDP phosphotransferase | ATP + IDP ⇌ ADP + ITP | cytosol | 2.7.4.6 | CAGG_RS14030 | -
rxn00775_c0: ADPribose ribophosphohydrolase | H2O + ADPribose → AMP + 2 H+ + ribose-5-phosphate | cytosol | 3.6.1.-, 3.6.1.13, 3.6.1.21 | CAGG_RS18625 | -
rxn00379_c0: ATP:sulfate adenylyltransferase | ATP + Sulfate ⇌ PPi + APS | cytosol | 2.7.7.4 | CAGG_RS07695 | -
rxn00361_c0: ATP:adenylylsulfate 3'-phosphotransferase | ATP + APS ⇌ ADP + 3-phosphoadenylylsulfate + H+ | cytosol | 2.7.1.25 | CAGG_RS07695 | -
rxn00303_c0: ATP:GTP 3'-diphosphotransferase | ATP + GTP ⇌ AMP + 2 H+ + Guanosine 5'-triphosphate,3'-diphosphate | cytosol | 2.7.6.5 | CAGG_RS12590 | -
rxn00065_c0: ATP diphosphate-lyase (cyclizing; 3',5'-cyclic-AMP-forming) | ATP → PPi + H+ + cAMP | cytosol | 4.6.1.1 | (CAGG_RS07920 and CAGG_RS05055 and CAGG_RS00950 and CAGG_RS08775 and CAGG_RS14755 and CAGG_RS01595 and CAGG_RS09460 and CAGG_RS00955) or (CAGG_RS07920 and CAGG_RS05055 and CAGG_RS00950 and CAGG_RS08775 and CAGG_RS14755 and CAGG_RS01595 and CAGG_RS09460 and CAGG_RS00955) | -
rxn01127_c0: ATP:dAMP phosphotransferase | ATP + H+ + dAMP ⇌ ADP + dADP | cytosol | 2.7.4.11, 2.7.4.3 | CAGG_RS14965 and CAGG_RS18755 | -
rxn00839_c0: ATP:dADP phosphotransferase | ATP + dADP ⇌ ADP + dATP | cytosol | 2.7.4.6 | CAGG_RS14030 | -
rxn01507_c0: 2'-Deoxyadenosine 5'-monophosphate phosphohydrolase | H2O + dAMP → Phosphate + Deoxyadenosine | cytosol | 3.1.3.5 | CAGG_RS03105 | -
rxn01858_c0: Deoxyadenosine aminohydrolase | H2O + H+ + Deoxyadenosine → NH3 + Deoxyinosine | cytosol | 3.5.4.4 | CAGG_RS15785 | -
rxn05232_c0: 2'-Deoxyadenosine 5'-triphosphate:oxydized-thioredoxin 2'-oxidoreductase | ATP + trdrd → H2O + dATP + trdox | cytosol | 1.17.4.2 | - | -
rxn05234_c0: 2'-Deoxyguanosine 5'-triphosphate:oxydized-thioredoxin 2'-oxidoreductase | GTP + trdrd → H2O + dGTP + trdox | cytosol | 1.17.4.2 | - | -